Glutathione metabolism in Lacticaseibacillus casei W56
Subsystem of Lactobacillus casei W56 (Tjmoutinho/Lactobacillus), a genome-scale metabolic model of Lacticaseibacillus casei W56. It holds 5 reactions and 6 genes.
The model file names no subsystems; reactions are grouped by the subsystem or pathway that their identifiers have in BiGG, VMH, KEGG or MetaCyc, so a group may be only a fragment of its pathway.

- H2O + Cys-Gly ⇌ Glycine + L-Cysteine in the cytosol. L-cysteinylglycine dipeptidase (EC 3.4.11.1, 3.4.11.2, 3.4.11.23), encoded by 1215914_._3_._peg_._1262 or (1215914_._3_._peg_._1901 or 1215914_._3_._peg_._309).
- ATP + L-Glutamate + L-Cysteine → ADP + Phosphate + H+ + gamma-Glutamylcysteine in the cytosol. L-Glutamate:L-cysteine gamma-ligase (ADP-forming) (EC 6.3.2.2), encoded by 1215914_._3_._peg_._1430.
- L-Glutamate + Cys-Gly → H2O + GSH in the cytosol. glutathione gamma-glutamylaminopeptidase (EC 2.3.2.2, 3.4.19.13), no gene assigned.
- H2O2 + 2 GSH → 2 H2O + Oxidized glutathione in the cytosol. Glutathione:hydrogen-peroxide oxidoreductase (EC 1.11.1.9), encoded by 1215914_._3_._peg_._1007 or 1215914_._3_._peg_._1007.
- 2 GSH + H2S2O3 ⇌ H+ + Sulfite + Oxidized glutathione + H2S in the cytosol. Thiosulfate:thiol sulfurtransferase (EC 2.8.1.3), encoded by 1215914_._3_._peg_._1537.

Genes: 1215914_._3_._peg_._1430, 1215914_._3_._peg_._1262, 1215914_._3_._peg_._1901, 1215914_._3_._peg_._309, 1215914_._3_._peg_._1007, 1215914_._3_._peg_._1537